AGORA2 Staphylococcus aureus subsp aureus 21345: Peptide metabolism
Organism: Staphylococcus aureus subsp aureus 21345
18 reactions and 3 genes.

- L-alanyl-L-aspartate + Water <=> L-alanine + L-aspartate in the cytosol. Hydrolysis of L-alanyl-L-aspartate (EC 3.4.11.23), encoded by SA21345_RS04625 or SA21345_RS09585 or SA21345_RS17125.
- L-alanyl-L-glutamine + Water <=> L-alanine + L-glutamine in the cytosol. Hydrolysis of L-alanyl-L-glutamine (EC 3.4.11.23), encoded by SA21345_RS04625 or SA21345_RS09585 or SA21345_RS17125.
- L-alanyl-L-glutamate + Water <=> L-alanine + L-glutamate in the cytosol. Hydrolysis of L-alanyl-L-glutamate (EC 3.4.11.23), encoded by SA21345_RS04625 or SA21345_RS09585 or SA21345_RS17125.
- L-alanylglycine + Water <=> L-alanine + Glycine in the cytosol. Hydrolysis of L-alanylglycine (EC 3.4.11.23), encoded by SA21345_RS04625 or SA21345_RS09585 or SA21345_RS17125.
- L-alanyl-L-histidine + Water <=> L-alanine + L-histidine in the cytosol. Hydrolysis of L-alanyl-L-histidine (EC 3.4.11.23), encoded by SA21345_RS04625 or SA21345_RS09585 or SA21345_RS17125.
- L-alanyl-L-leucine + Water <=> L-alanine + L-leucine in the cytosol. Hydrolysis of L-alanyl-L-leucine (EC 3.4.11.23), encoded by SA21345_RS04625 or SA21345_RS09585 or SA21345_RS17125.
- L-alanyl-L-threonine + Water <=> L-alanine + L-threonine in the cytosol. Hydrolysis of L-alanyl-L-threonine (EC 3.4.11.23), encoded by SA21345_RS04625 or SA21345_RS09585 or SA21345_RS17125.
- Water + L-methionyl-L-alanine <=> L-alanine + L-methionine in the cytosol. Hydrolysis of L-methionyl-L-alanine (EC 3.4.11.23), encoded by SA21345_RS04625 or SA21345_RS09585 or SA21345_RS17125.
- Glycyl-L-methionine + Water <=> Glycine + L-methionine in the cytosol. Hydrolysis of Glycyl-L-methionine (EC 3.4.11.23), encoded by SA21345_RS04625 or SA21345_RS09585 or SA21345_RS17125.
- Glycyl-L-asparagine + Water <=> L-asparagine + Glycine in the cytosol. Hydrolysis of Glycyl-L-asparagine (EC 3.4.11.23), encoded by SA21345_RS04625 or SA21345_RS09585 or SA21345_RS17125.
- Glycyl-L-aspartate + Water <=> L-aspartate + Glycine in the cytosol. Hydrolysis of Glycyl-L-aspartate (EC 3.4.11.23), encoded by SA21345_RS04625 or SA21345_RS09585 or SA21345_RS17125.
- Glycyl-L-glutamine + Water <=> L-glutamine + Glycine in the cytosol. Hydrolysis of Glycyl-L-glutamine (EC 3.4.11.23), encoded by SA21345_RS04625 or SA21345_RS09585 or SA21345_RS17125.
- Glycyl-L-glutamate + Water <=> L-glutamate + Glycine in the cytosol. Hydrolysis of Glycyl-L-glutamate (EC 3.4.11.23), encoded by SA21345_RS04625 or SA21345_RS09585 or SA21345_RS17125.
- Glycylleucine + Water <=> Glycine + L-leucine in the cytosol. Hydrolysis of Glycylleucine (EC 3.4.11.2), encoded by SA21345_RS04625 or SA21345_RS09585 or SA21345_RS17125.
- Glycylphenylalanine + Water <=> Glycine + L-phenylalanine in the cytosol. Hydrolysis of Glycylphenylalanine (EC 3.4.11.2), encoded by SA21345_RS04625 or SA21345_RS09585 or SA21345_RS17125.
- Glycylproline + Water <=> Glycine + L-proline in the cytosol. Hydrolysis of Prolylglycine (EC 3.4.13.18), encoded by SA21345_RS04625 or SA21345_RS09585 or SA21345_RS17125.
- Glycyl-L-tyrosine + Water <=> Glycine + L-tyrosine in the cytosol. Hydrolysis of Glycyl-L-tyrosine (EC 3.4.11.23), encoded by SA21345_RS04625 or SA21345_RS09585 or SA21345_RS17125.
- Gly-Cys + Water => L-cysteine + Glycine in the cytosol. Gly-Cys aminopeptidase, encoded by SA21345_RS04625 or SA21345_RS09585 or SA21345_RS17125.

Genes: SA21345_RS04625, SA21345_RS09585, SA21345_RS17125